Cardiolipin Biosynthesis CL(i-13:0/i-15:0/i-12:0/i-16:0) (SMP0057981, PW058906)

Organism: Homo sapiens
Category: Disease

Summary
Cardiolipin (CL) is an important component of the inner mitochondrial membrane where it constitutes about 20% of the total lipid composition. It is essential for the optimal function of numerous enzymes that are involved in mitochondrial energy metabolism. (Wikipedia) Cardiolipin biosynthesis occurs mainly in the mitochondria, but there also exists an alternative synthesis route for CDP-diacylglycerol that takes place in the endoplasmic reticulum. This second route may supplement this pathway. All membrane-localized enzymes are coloured dark green in the image. First, dihydroxyacetone phosphate (or glycerone phosphate) from glycolysis is used by the cytosolic enzyme glycerol-3-phosphate dehydrogenase [NAD(+)] to synthesize sn-glycerol 3-phosphate. Second, the mitochondrial outer membrane enzyme glycerol-3-phosphate acyltransferase esterifies an acyl-group to the sn-1 position of sn-glycerol 3-phosphate to form 1-acyl-sn-glycerol 3-phosphate (lysophosphatidic acid or LPA). Third, the enzyme 1-acyl-sn-glycerol-3-phosphate acyltransferase converts LPA into phosphatidic acid (PA or 1,2-diacyl-sn-glycerol 3-phosphate) by esterifying an acyl-group to the sn-2 position of the glycerol backbone. PA is then transferred to the inner mitochondrial membrane to continue cardiolipin synthesis. Fourth, magnesium-dependent phosphatidate cytidylyltransferase catalyzes the conversion of PA into CDP-diacylglycerol. Fifth, CDP-diacylglycerol--glycerol-3-phosphate 3-phosphatidyltransferase synthesizes phosphatidylglycerophosphate (PGP). Sixth, phosphatidylglycerophosphatase and protein-tyrosine phosphatase dephosphorylates PGP to form phosphatidylglycerol (PG). Last, cardiolipin synthase catalyzes the synthesis of cardiolipin by transferring a phosphatidyl group from a second CDP-diacylglycerol to PG. It requires a divalent metal cation cofactor. Newly synthesized cardiolipins undergo remodeling, a process carried out by the enzyme tafazzin. A mutated tafazzin gene disrupts this post-synthetic remodeling and causes Barth syndrome (BTHS), an X-linked human disease (PMID: 16973164). BTHS patients seem to lack acyl specificity and consequently, many potential cardiolipin species can exist (PMID: 16226238).

Proteins
Phosphatidate cytidylyltransferase 2 (CDS2, O95674); Cardiolipin synthase (CRLS1, Q9UJA2); CDP-diacylglycerol--glycerol-3-phosphate 3-phosphatidyltransferase, mitochondrial (PGS1, Q32NB8); Glycerol-3-phosphate acyltransferase 1, mitochondrial (GPAM, Q9HCL2); Glycerol-3-phosphate dehydrogenase [NAD(+)], cytoplasmic (GPD1, P21695); Phosphatidylglycerophosphatase and protein-tyrosine phosphatase 1 (PTPMT1, Q8WUK0); 1-acyl-sn-glycerol-3-phosphate acyltransferase epsilon (AGPAT5, Q9NUQ2)

Metabolites
CDP-DG(i-12:0/i-16:0); CDP-DG(i-13:0/i-15:0); CL(i-13:0/i-15:0/i-12:0/i-16:0); Coenzyme A; Cytidine monophosphate; Cytidine triphosphate; Dihydroxyacetone phosphate; Glycerol 3-phosphate; Hydrogen Ion; Isopentadecanoyl-CoA; Isotridecanoyl-CoA; LPA(i-13:0/0:0); NAD; NADH; PA(i-13:0/i-15:0); PG(i-13:0/i-15:0); PGP(i-13:0/i-15:0); Phosphate; Pyrophosphate; Water

Steps
1. NADH + Dihydroxyacetone phosphate + Hydrogen Ion => NAD + Glycerol 3-phosphate; catalysed by Glycerol-3-phosphate dehydrogenase [NAD(+)], cytoplasmic (GPD1)
2. Isotridecanoyl-CoA + Glycerol 3-phosphate => Coenzyme A + LPA(i-13:0/0:0); catalysed by Glycerol-3-phosphate acyltransferase 1, mitochondrial (GPAM)
3. LPA(i-13:0/0:0) + Isopentadecanoyl-CoA => Coenzyme A + PA(i-13:0/i-15:0); catalysed by 1-acyl-sn-glycerol-3-phosphate acyltransferase epsilon (AGPAT5)
4. PA(i-13:0/i-15:0) + Cytidine triphosphate => CDP-DG(i-13:0/i-15:0) + Pyrophosphate; catalysed by Phosphatidate cytidylyltransferase 2 (CDS2); EC 2.7.7.41
5. CDP-DG(i-13:0/i-15:0) + Glycerol 3-phosphate => Cytidine monophosphate + PGP(i-13:0/i-15:0); catalysed by CDP-diacylglycerol--glycerol-3-phosphate 3-phosphatidyltransferase, mitochondrial (PGS1); EC 2.7.8.5
6. Water + PGP(i-13:0/i-15:0) => PG(i-13:0/i-15:0) + Phosphate; catalysed by Phosphatidylglycerophosphatase and protein-tyrosine phosphatase 1 (PTPMT1)
7. PG(i-13:0/i-15:0) + CDP-DG(i-12:0/i-16:0) => Cytidine monophosphate + CL(i-13:0/i-15:0/i-12:0/i-16:0); catalysed by Cardiolipin synthase (CRLS1)

Linked pathways
Glycolysis via Dihydroxyacetone phosphate

References
PMID 16678169, PMID 21173190, PMID 22409430, PMID 18238778, PMID 16460752, PMID 24549054, PMID 7772607, PMID 14702039, PMID 17974005